melatonin degradation I in an organism or community that the file does not name
Subsystem of iHsaEC21_CLEAN_with_HMPV_VBOF (MSBIDynamics/HMPV-Host-VBOF), a genome-scale metabolic model of an organism or community that the file does not name. It holds 5 reactions and 21 genes.
The model file names no subsystems; reactions are grouped by the subsystem or pathway that their identifiers have in BiGG, VMH, KEGG or MetaCyc, so a group may be only a fragment of its pathway.

1. RXN-11056 (RXN_45_11056), EC 1.14.14.1
   melatonin + oxygen + a reduced [NADPH-hemoprotein reductase] <-> 6-hydroxymelatonin + an oxidized [NADPH-hemoprotein reductase] + H2O  (CCO-CYTOSOL)
   Genes: CYP2E1 [HS05414] or CYP2A6 [HS10343] or CYP1B1 [HS06443] or CYP1A2 [HS06728] or CYP4X1 [HS11946] or CYP2S1 [HS09588] or CYP2U1 [HS08023]

2. RXN-11058 (RXN_45_11058), EC 2.8.2.1
   6-hydroxymelatonin + 3'-Phosphoadenylyl sulfate <-> 6-sulfatoxymelatonin + Adenosine 3',5'-bisphosphate + H+  (CCO-CYTOSOL)
   Genes: SULT1A1 [HS09898] or SULT1A2 [HS11091]

3. RXN-11059 (RXN_45_11059), EC 2.8.2.1
   N-acetyl-serotonin + 3'-Phosphoadenylyl sulfate <-> N-acetyl-serotonin sulfate + Adenosine 3',5'-bisphosphate + H+  (CCO-CYTOSOL)
   Genes: SULT1A1 [HS09898] or SULT1A2 [HS11091]

4. RXN-11057 (RXN_45_11057), EC 1.14.14.1
   melatonin + oxygen + a reduced [NADPH-hemoprotein reductase] <-> formaldehyde + N-acetyl-serotonin + an oxidized [NADPH-hemoprotein reductase] + H2O  (CCO-CYTOSOL)
   Genes: CYP2E1 [HS05414] or CYP2A6 [HS10343] or (POR [HS05140] and CYP2C19 [HS09293]) or CYP4X1 [HS11946] or CYP2S1 [HS09588] or CYP2U1 [HS08023]

5. RXN-11060 (RXN_45_11060), EC 2.4.1.17
   N-acetyl-serotonin + UDP-D-glucuronate <-> N-acetyl-serotonin glucuronide + UDP + H+  (CCO-CYTOSOL)
   Genes: UGT1A1 [G66_47652] or UGT1A6 [G66_47591] or UGT1A3 [G66_47559] or HS17724 or HS16233 or UGT1A4 [HS11970] or UGT1A5 [HS09519] or B3GAT2 [HS03557] or B3GAT1 [HS03272] or UGT2B11 [HS10271]